ecModel (SysBioChalmers/EnzymeConstrained_humanModels): Glycerophospholipid metabolism (part 1 of 2)
Organism: Homo sapiens
345 reactions and 78 genes.

1. HMR_7601, EC 1.14.99.19
   1-alkyl-2-acylglycerophosphoethanolamine + H+ + NADPH + O2 => 2 H2O + NADP+ + O-1-alk-1-enyl-2-acyl-sn-glycero-3-phosphoethanolamine  (cytosol)

2. HMR_7597
   alkyl-glycerone-3-phosphate + fatty acid-LD-TG2 pool => 2-acyl-1-alkyl-sn-glycero-3-phosphate + H2O  (cytosol)

3. (arm) (arm_HMR_0448)
   ATP + glycerol => pmet_HMR_0448  (mitochondria)
   Genes: GK5 or GK

4. (No1) (HMR_0448No1)
   pmet_HMR_0448 [mitochondria] + 1.6633e-07 prot_Q6ZS86 [extracellular] => ADP [mitochondria] + H+ [mitochondria] + sn-glycerol-3-phosphate [mitochondria]
   Genes: GK5

5. (arm) (arm_HMR_0579)
   acyl-CoA-CL pool + sn-glycerol-3-phosphate => pmet_HMR_0579  (mitochondria)
   Genes: GPAM or GPAT3 or GPAT4 or GPAT2

6. (No1) (HMR_0579No1)
   0.0030259 prot_Q9HCL2 [extracellular] + pmet_HMR_0579 [mitochondria] => 1-acylglycerol-3P-CL pool [mitochondria] + CoA [mitochondria]
   Genes: GPAM

7. (arm) (arm_HMR_0580)
   1-acylglycerol-3P-CL pool + acyl-CoA-CL pool => pmet_HMR_0580  (mitochondria)
   Genes: ABHD5 or AGPAT4 or MBOAT2 or AGPAT5 or AGPAT3 or AGPAT2 or MBOAT1 or LCLAT1 or AGPAT1

8. (No1) (HMR_0580No1)
   1.4172e-07 prot_Q8WTS1 [extracellular] + pmet_HMR_0580 [mitochondria] => CoA [mitochondria] + phosphatidate-CL pool [mitochondria]
   Genes: ABHD5

9. (No1) (HMR_0581No1)
   CTP [mitochondria] + H+ [mitochondria] + phosphatidate-CL pool [mitochondria] + 3.1141e-05 prot_O95674 [extracellular] => CDP-diacylglycerol-CL pool [mitochondria] + PPi [mitochondria]
   Genes: CDS2

10. (No1) (HMR_0582No1)
   CDP-diacylglycerol-CL pool [mitochondria] + sn-glycerol-3-phosphate [mitochondria] + 2.3148e-05 prot_Q32NB8 [extracellular] => CMP [mitochondria] + PGP-CL pool [mitochondria]
   Genes: PGS1

11. HMR_0584, EC 3.1.3.27
   H2O + PGP-CL pool => PG-CL pool + Pi  (mitochondria)

12. (No1) (HMR_0586No1)
   CDP-diacylglycerol-CL pool [mitochondria] + PG-CL pool [mitochondria] + 67.7507 prot_Q9UJA2 [extracellular] => CL pool [mitochondria] + CMP [mitochondria]
   Genes: CRLS1

13. (No2) (HMR_0580No2)
   1.4172e-07 prot_Q9NRZ5 [extracellular] + pmet_HMR_0580 [mitochondria] => CoA [mitochondria] + phosphatidate-CL pool [mitochondria]
   Genes: AGPAT4

14. (No3) (HMR_0580No3)
   1.4172e-07 prot_Q6ZWT7 [extracellular] + pmet_HMR_0580 [mitochondria] => CoA [mitochondria] + phosphatidate-CL pool [mitochondria]
   Genes: MBOAT2

15. (No4) (HMR_0580No4)
   1.4172e-07 prot_Q9NUQ2 [extracellular] + pmet_HMR_0580 [mitochondria] => CoA [mitochondria] + phosphatidate-CL pool [mitochondria]
   Genes: AGPAT5

16. (No5) (HMR_0580No5)
   1.4172e-07 prot_Q9NRZ7 [extracellular] + pmet_HMR_0580 [mitochondria] => CoA [mitochondria] + phosphatidate-CL pool [mitochondria]
   Genes: AGPAT3

17. (No6) (HMR_0580No6)
   1.4172e-07 prot_O15120 [extracellular] + pmet_HMR_0580 [mitochondria] => CoA [mitochondria] + phosphatidate-CL pool [mitochondria]
   Genes: AGPAT2

18. (No7) (HMR_0580No7)
   1.4172e-07 prot_Q6ZNC8 [extracellular] + pmet_HMR_0580 [mitochondria] => CoA [mitochondria] + phosphatidate-CL pool [mitochondria]
   Genes: MBOAT1

19. (No8) (HMR_0580No8)
   1.4172e-07 prot_Q6UWP7 [extracellular] + pmet_HMR_0580 [mitochondria] => CoA [mitochondria] + phosphatidate-CL pool [mitochondria]
   Genes: LCLAT1

20. (No9) (HMR_0580No9)
   1.4172e-07 prot_Q99943 [extracellular] + pmet_HMR_0580 [mitochondria] => CoA [mitochondria] + phosphatidate-CL pool [mitochondria]
   Genes: AGPAT1

21. (No2) (HMR_0579No2)
   0.0030259 prot_Q53EU6 [extracellular] + pmet_HMR_0579 [mitochondria] => 1-acylglycerol-3P-CL pool [mitochondria] + CoA [mitochondria]
   Genes: GPAT3

22. (No3) (HMR_0579No3)
   0.0030259 prot_Q86UL3 [extracellular] + pmet_HMR_0579 [mitochondria] => 1-acylglycerol-3P-CL pool [mitochondria] + CoA [mitochondria]
   Genes: GPAT4

23. (No4) (HMR_0579No4)
   0.0030259 prot_Q6NUI2 [extracellular] + pmet_HMR_0579 [mitochondria] => 1-acylglycerol-3P-CL pool [mitochondria] + CoA [mitochondria]
   Genes: GPAT2

24. (No2) (HMR_0448No2)
   pmet_HMR_0448 [mitochondria] + 1.6633e-07 prot_P32189 [extracellular] => ADP [mitochondria] + H+ [mitochondria] + sn-glycerol-3-phosphate [mitochondria]
   Genes: GK

25. (arm) (arm_HMR_0450)
   ATP + glycerol => pmet_HMR_0450  (cytosol)
   Genes: GK5 or GK

26. (No1) (HMR_0450No1)
   1.6633e-07 prot_Q6ZS86 [extracellular] + pmet_HMR_0450 [cytosol] => ADP [cytosol] + H+ [cytosol] + sn-glycerol-3-phosphate [cytosol]
   Genes: GK5

27. (No1) (HMR_0483No1)
   sn-glycerol-3-phosphate [cytosol] + ubiquinone [mitochondria] + 8.3417e-06 prot_P43304 [extracellular] => DHAP [cytosol] + ubiquinol [mitochondria]
   Genes: GPD2

28. (No1) (HMR_0479No1)
   DHAP [cytosol] + H+ [cytosol] + NADH [cytosol] + 1.1574e-06 prot_Q8N335 [extracellular] => NAD+ [cytosol] + sn-glycerol-3-phosphate [cytosol]
   Genes: GPD1L

29. (No1) (HMR_0482No1)
   FAD [cytosol] + sn-glycerol-3-phosphate [cytosol] + 8.3417e-06 prot_P43304 [extracellular] => DHAP [cytosol] + FADH2 [cytosol]
   Genes: GPD2

30. Phosphatidyl-CMP: Glycerophosphate Phosphatidyltransferase (No1) (PGPPTNo1)
   CDP-diacylglycerol-LD-PI pool [cytosol] + sn-glycerol-3-phosphate [cytosol] + 2.3148e-05 prot_Q32NB8 [extracellular] => CMP [cytosol] + H+ [cytosol] + PGP-CL pool [cytosol]
   Genes: PGS1

31. Phosphatidylglycerol Phosphate Phosphatase (Homo Sapiens) (No1) (PGPP_hsNo1)
   H2O [cytosol] + PGP-CL pool [cytosol] + 1.0767e-06 prot_Q8WUK0 [extracellular] => Pi [cytosol] + PG-CL pool [cytosol]
   Genes: PTPMT1

32. Cardiolipin Synthase (Homo Sapiens) (No1) (CLS_hsNo1)
   CDP-diacylglycerol-LD-PI pool [cytosol] + PG-CL pool [cytosol] + 67.7507 prot_Q9UJA2 [extracellular] => CL pool [cytosol] + CMP [cytosol] + H+ [cytosol]
   Genes: CRLS1

33. (No2) (HMR_0450No2)
   1.6633e-07 prot_P32189 [extracellular] + pmet_HMR_0450 [cytosol] => ADP [cytosol] + H+ [cytosol] + sn-glycerol-3-phosphate [cytosol]
   Genes: GK

34. (No1) (HMR_0481No1)
   DHAP [peroxisome] + H+ [peroxisome] + NADH [peroxisome] + 1.1574e-06 prot_Q8N335 [extracellular] => NAD+ [peroxisome] + sn-glycerol-3-phosphate [peroxisome]
   Genes: GPD1L

35. (arm) (arm_HMR_0589)
   1-acylglycerol-3P-LD-PC pool + acyl-CoA-LD-PC pool => pmet_HMR_0589  (cytosol)
   Genes: ABHD5 or AGPAT4 or MBOAT2 or AGPAT5 or AGPAT3 or AGPAT2 or MBOAT1 or LCLAT1 or AGPAT1

36. (No1) (HMR_0589No1)
   1.4172e-07 prot_Q8WTS1 [extracellular] + pmet_HMR_0589 [cytosol] => CoA [cytosol] + phosphatidate-LD-PC pool [cytosol]
   Genes: ABHD5

37. (arm) (arm_HMR_0597)
   H2O + phosphatidate-LD-PC pool => pmet_HMR_0597  (cytosol)
   Genes: PLPP1 or LPIN2 or PLPPR2 or PLPPR3 or LPIN3 or LPIN1 or PLPP2 or PLPP5 or PLPP3 or PLPP4

38. (No1) (HMR_0597No1)
   7.8468e-07 prot_O14494 [extracellular] + pmet_HMR_0597 [cytosol] => 1,2-diacylglycerol-LD-PC pool [cytosol] + Pi [cytosol]
   Genes: PLPP1

39. (arm) (arm_HMR_0625)
   1,2-diacylglycerol-LD-PC pool + CDP-choline + H+ => pmet_HMR_0625  (cytosol)
   Genes: CHPT1 or CEPT1

40. (No1) (HMR_0625No1)
   0.99562 prot_Q8WUD6 [extracellular] + pmet_HMR_0625 [cytosol] => CMP [cytosol] + PC-LD pool [cytosol]
   Genes: CHPT1

41. (No1) (HMR_0623No1)
   PC-LD pool [cytosol] + serine [cytosol] + 0.00033333 prot_P48651 [extracellular] => choline [cytosol] + PS-LD pool [cytosol]
   Genes: PTDSS1

42. (arm) (arm_HMR_0636)
   ATP + choline => pmet_HMR_0636  (cytosol)
   Genes: CHKB or CHKA

43. (No1) (HMR_0636No1)
   pmet_HMR_0636 [cytosol] + 3.6155e-06 prot_Q9Y259 [extracellular] => ADP [cytosol] + H+ [cytosol] + phosphocholine [cytosol]
   Genes: CHKB

44. (No1) (HMR_0638No1)
   CTP [cytosol] + H+ [cytosol] + phosphocholine [cytosol] + 8.3417e-06 prot_P49585 [extracellular] => CDP-choline [cytosol] + PPi [cytosol]
   Genes: PCYT1A

45. (arm) (arm_HMR_0468)
   1,2-diacylglycerol-bile-PC pool + CDP-choline + H+ => pmet_HMR_0468  (cytosol)
   Genes: CHPT1 or CEPT1

46. (No1) (HMR_0468No1)
   pmet_HMR_0468 [cytosol] + 0.99562 prot_Q8WUD6 [extracellular] => bile-PC pool [cytosol] + CMP [cytosol]
   Genes: CHPT1

47. (No2) (HMR_0468No2)
   0.0046975 prot_Q9Y6K0 [extracellular] + pmet_HMR_0468 [cytosol] => bile-PC pool [cytosol] + CMP [cytosol]
   Genes: CEPT1

48. (No2) (HMR_0636No2)
   pmet_HMR_0636 [cytosol] + 3.6155e-06 prot_P35790 [extracellular] => ADP [cytosol] + H+ [cytosol] + phosphocholine [cytosol]
   Genes: CHKA

49. (No1) (HMR_0627No1)
   H+ [cytosol] + PS-LD pool [cytosol] + 0.0052083 prot_Q9UG56 [extracellular] => CO2 [cytosol] + PE-LD pool [cytosol]
   Genes: PISD

50. (No1) (HMR_0622No1)
   PE-LD pool [cytosol] + serine [cytosol] + 0.00033333 prot_Q9BVG9 [extracellular] => ethanolamine [cytosol] + PS-LD pool [cytosol]
   Genes: PTDSS2

51. (arm) (arm_HMR_0648)
   ATP + ethanolamine => pmet_HMR_0648  (cytosol)
   Genes: CHKB or CHKA or ETNK1 or ETNK2

52. (No1) (HMR_0648No1)
   5.1071e-06 prot_Q9Y259 [extracellular] + pmet_HMR_0648 [cytosol] => ADP [cytosol] + ethanolamine-phosphate [cytosol] + H+ [cytosol]
   Genes: CHKB

53. (No1) (HMR_0651No1)
   CTP [cytosol] + ethanolamine-phosphate [cytosol] + H+ [cytosol] + 0.0011111 prot_Q99447 [extracellular] => CDP-ethanolamine [cytosol] + PPi [cytosol]
   Genes: PCYT2

54. (arm) (arm_HMR_0614)
   1,2-diacylglycerol-LD-PE pool + CDP-ethanolamine => pmet_HMR_0614  (cytosol)
   Genes: CEPT1 or SELENOI

55. (No1) (HMR_0614No1)
   0.0046975 prot_Q9Y6K0 [extracellular] + pmet_HMR_0614 [cytosol] => CMP [cytosol] + PE-LD pool [cytosol]
   Genes: CEPT1

56. (arm) (arm_HMR_0642)
   H2O + PE-LD pool => pmet_HMR_0642  (cytosol)
   Genes: PLD1 or PLD3 or PLD2

57. (No1) (HMR_0642No1)
   0.00029869 prot_Q13393 [extracellular] + pmet_HMR_0642 [cytosol] => ethanolamine [cytosol] + phosphatidate-LD-PE pool [cytosol]
   Genes: PLD1

58. (arm) (arm_HMR_0598)
   H2O + phosphatidate-LD-PE pool => pmet_HMR_0598  (cytosol)
   Genes: PLPP1 or LPIN2 or PLPPR2 or PLPPR3 or LPIN3 or LPIN1 or PLPP2 or PLPP5 or PLPP3 or PLPP4

59. (No1) (HMR_0598No1)
   7.8468e-07 prot_O14494 [extracellular] + pmet_HMR_0598 [cytosol] => 1,2-diacylglycerol-LD-PE pool [cytosol] + Pi [cytosol]
   Genes: PLPP1

60. (No2) (HMR_0598No2)
   7.8468e-07 prot_Q92539 [extracellular] + pmet_HMR_0598 [cytosol] => 1,2-diacylglycerol-LD-PE pool [cytosol] + Pi [cytosol]
   Genes: LPIN2

61. (No3) (HMR_0598No3)
   7.8468e-07 prot_Q96GM1 [extracellular] + pmet_HMR_0598 [cytosol] => 1,2-diacylglycerol-LD-PE pool [cytosol] + Pi [cytosol]
   Genes: PLPPR2

62. (No4) (HMR_0598No4)
   7.8468e-07 prot_Q6T4P5 [extracellular] + pmet_HMR_0598 [cytosol] => 1,2-diacylglycerol-LD-PE pool [cytosol] + Pi [cytosol]
   Genes: PLPPR3

63. (No5) (HMR_0598No5)
   7.8468e-07 prot_Q9BQK8 [extracellular] + pmet_HMR_0598 [cytosol] => 1,2-diacylglycerol-LD-PE pool [cytosol] + Pi [cytosol]
   Genes: LPIN3

64. (No6) (HMR_0598No6)
   7.8468e-07 prot_Q14693 [extracellular] + pmet_HMR_0598 [cytosol] => 1,2-diacylglycerol-LD-PE pool [cytosol] + Pi [cytosol]
   Genes: LPIN1

65. (No7) (HMR_0598No7)
   7.8468e-07 prot_O43688 [extracellular] + pmet_HMR_0598 [cytosol] => 1,2-diacylglycerol-LD-PE pool [cytosol] + Pi [cytosol]
   Genes: PLPP2

66. (No8) (HMR_0598No8)
   7.8468e-07 prot_Q8NEB5 [extracellular] + pmet_HMR_0598 [cytosol] => 1,2-diacylglycerol-LD-PE pool [cytosol] + Pi [cytosol]
   Genes: PLPP5

67. (No9) (HMR_0598No9)
   7.8468e-07 prot_O14495 [extracellular] + pmet_HMR_0598 [cytosol] => 1,2-diacylglycerol-LD-PE pool [cytosol] + Pi [cytosol]
   Genes: PLPP3

68. (No10) (HMR_0598No10)
   7.8468e-07 prot_Q5VZY2 [extracellular] + pmet_HMR_0598 [cytosol] => 1,2-diacylglycerol-LD-PE pool [cytosol] + Pi [cytosol]
   Genes: PLPP4

69. (No2) (HMR_0642No2)
   0.00029869 prot_Q8IV08 [extracellular] + pmet_HMR_0642 [cytosol] => ethanolamine [cytosol] + phosphatidate-LD-PE pool [cytosol]
   Genes: PLD3

70. (No3) (HMR_0642No3)
   0.00029869 prot_O14939 [extracellular] + pmet_HMR_0642 [cytosol] => ethanolamine [cytosol] + phosphatidate-LD-PE pool [cytosol]
   Genes: PLD2

71. (arm) (arm_HMR_0643)
   H2O + PE-LD pool => pmet_HMR_0643  (cytosol)
   Genes: PLA2G4C or PLA2G4A or PLA2G12A or JMJD7-PLA2G4B or PLAAT3 or PLA2G6 or PLA2G4B

72. (No1) (HMR_0643No1)
   1.3275e-08 prot_Q9UP65 [extracellular] + pmet_HMR_0643 [cytosol] => 1-acyl-PE pool [cytosol] + fatty acid-LD-PE pool [cytosol]
   Genes: PLA2G4C

73. (arm) (arm_HMR_0644)
   1-acyl-PE pool + acyl-CoA-LD-PE pool => pmet_HMR_0644  (cytosol)
   Genes: LPCAT2 or LPCAT3 or LPCAT1 or LPCAT4

74. (No1) (HMR_0644No1)
   0.00038389 prot_Q7L5N7 [extracellular] + pmet_HMR_0644 [cytosol] => CoA [cytosol] + PE-LD pool [cytosol]
   Genes: LPCAT2

75. (No1) (HMR_0653No1)
   PE-LD pool [cytosol] + SAM [cytosol] + 9.7012e-06 prot_Q9UBM1 [extracellular] => PE-NME-LD pool [cytosol] + SAH [cytosol]
   Genes: PEMT

76. (No1) (HMR_0654No1)
   PE-NME-LD pool [cytosol] + SAM [cytosol] + 9.7012e-06 prot_Q9UBM1 [extracellular] => H+ [cytosol] + PPE-NME2-LD pool [cytosol] + SAH [cytosol]
   Genes: PEMT

77. (No1) (HMR_0657No1)
   H+ [cytosol] + PPE-NME2-LD pool [cytosol] + SAM [cytosol] + 9.7012e-06 prot_Q9UBM1 [extracellular] => PC-LD pool [cytosol] + SAH [cytosol]
   Genes: PEMT

78. (arm) (arm_HMR_0629)
   H2O + PC-LD pool => pmet_HMR_0629  (cytosol)
   Genes: PLD1 or PLD3 or PLD2 or PLD6

79. (No1) (HMR_0629No1)
   pmet_HMR_0629 [cytosol] + 0.00029869 prot_Q13393 [extracellular] => choline [cytosol] + phosphatidate-LD-PC pool [cytosol]
   Genes: PLD1

80. (No2) (HMR_0629No2)
   pmet_HMR_0629 [cytosol] + 0.00029869 prot_Q8IV08 [extracellular] => choline [cytosol] + phosphatidate-LD-PC pool [cytosol]
   Genes: PLD3

81. (No3) (HMR_0629No3)
   pmet_HMR_0629 [cytosol] + 0.00029869 prot_O14939 [extracellular] => choline [cytosol] + phosphatidate-LD-PC pool [cytosol]
   Genes: PLD2

82. (No4) (HMR_0629No4)
   pmet_HMR_0629 [cytosol] + 2.2011e-08 prot_Q8N2A8 [extracellular] => choline [cytosol] + phosphatidate-LD-PC pool [cytosol]
   Genes: PLD6

83. (arm) (arm_HMR_0630)
   H2O + PC-LD pool => pmet_HMR_0630  (cytosol)
   Genes: PLA2G4C or PLA2G4A or PLA2G12A or JMJD7-PLA2G4B or PLAAT3 or PLA2G6 or PLA2G4B

84. (No1) (HMR_0630No1)
   1.3275e-08 prot_Q9UP65 [extracellular] + pmet_HMR_0630 [cytosol] => 2-lysolecithin pool [cytosol] + fatty acid-LD-PC pool [cytosol]
   Genes: PLA2G4C

85. (arm) (arm_HMR_0632)
   2-lysolecithin pool + acyl-CoA-LD-PC pool => pmet_HMR_0632  (cytosol)
   Genes: LPCAT2 or LPCAT3 or LPCAT1 or LPCAT4

86. (No1) (HMR_0632No1)
   0.00038389 prot_Q7L5N7 [extracellular] + pmet_HMR_0632 [cytosol] => CoA [cytosol] + PC-LD pool [cytosol]
   Genes: LPCAT2

87. (No1) (HMR_0634No1)
   cholesterol [cytosol] + PC-LD pool [cytosol] + 3.3102e-06 prot_P04180 [extracellular] => 2-lysolecithin pool [cytosol] + cholesterol-ester pool [cytosol]
   Genes: LCAT

88. (arm) (arm_HMR_0633)
   2-lysolecithin pool + H2O => pmet_HMR_0633  (cytosol)
   Genes: LYPLA2 or PNPLA6 or PLA2G15 or PLA2G4A or LYPLA1 or PNPLA8 or CLCF1

89. (No1) (HMR_0633No1)
   pmet_HMR_0633 [cytosol] + 1.5964e-07 prot_O95372 [extracellular] => fatty acid-LD-PC pool [cytosol] + sn-glycerol-3-PC [cytosol]
   Genes: LYPLA2

90. (No1) (HMR_0635No1)
   H2O [cytosol] + sn-glycerol-3-PC [cytosol] + 1.2626e-06 prot_Q9NPB8 [extracellular] => choline [cytosol] + H+ [cytosol] + sn-glycerol-3-phosphate [cytosol]
   Genes: GPCPD1

91. Glycerophosphocholine Phosphodiesterase (No1) (GPDDACHOLNo1)
   H2O [cytosol] + sn-glycerol-3-PC [cytosol] + 1.2626e-06 prot_Q9NPB8 [extracellular] => choline [cytosol] + H+ [cytosol] + Glycerol 2-Phosphate [cytosol]
   Genes: GPCPD1

92. (No2) (HMR_0633No2)
   pmet_HMR_0633 [cytosol] + 4.6962e-06 prot_Q8IY17 [extracellular] => fatty acid-LD-PC pool [cytosol] + sn-glycerol-3-PC [cytosol]
   Genes: PNPLA6

93. (No3) (HMR_0633No3)
   1.4172e-07 prot_Q8NCC3 [extracellular] + pmet_HMR_0633 [cytosol] => fatty acid-LD-PC pool [cytosol] + sn-glycerol-3-PC [cytosol]
   Genes: PLA2G15

94. (No4) (HMR_0633No4)
   1.3275e-08 prot_P47712 [extracellular] + pmet_HMR_0633 [cytosol] => fatty acid-LD-PC pool [cytosol] + sn-glycerol-3-PC [cytosol]
   Genes: PLA2G4A

95. (No5) (HMR_0633No5)
   pmet_HMR_0633 [cytosol] + 1.5964e-07 prot_O75608 [extracellular] => fatty acid-LD-PC pool [cytosol] + sn-glycerol-3-PC [cytosol]
   Genes: LYPLA1

96. (No6) (HMR_0633No6)
   pmet_HMR_0633 [cytosol] + 4.6962e-06 prot_Q9NP80 [extracellular] => fatty acid-LD-PC pool [cytosol] + sn-glycerol-3-PC [cytosol]
   Genes: PNPLA8

97. (No7) (HMR_0633No7)
   pmet_HMR_0633 [cytosol] + 1.3275e-08 prot_Q9UBD9 [extracellular] => fatty acid-LD-PC pool [cytosol] + sn-glycerol-3-PC [cytosol]
   Genes: CLCF1

98. Lysophospholipase (No1) (LPASENo1)
   2-lysolecithin pool [cytosol] + H2O [cytosol] + 1.3275e-08 prot_P47712 [extracellular] => H+ [cytosol] + sn-glycerol-3-PC [cytosol] + R Total [cytosol]
   Genes: PLA2G4A

99. (No2) (HMR_0632No2)
   0.00038389 prot_Q6P1A2 [extracellular] + pmet_HMR_0632 [cytosol] => CoA [cytosol] + PC-LD pool [cytosol]
   Genes: LPCAT3

100. (No3) (HMR_0632No3)
   0.00038389 prot_Q8NF37 [extracellular] + pmet_HMR_0632 [cytosol] => CoA [cytosol] + PC-LD pool [cytosol]
   Genes: LPCAT1

101. (No4) (HMR_0632No4)
   0.00038389 prot_Q643R3 [extracellular] + pmet_HMR_0632 [cytosol] => CoA [cytosol] + PC-LD pool [cytosol]
   Genes: LPCAT4

102. (No2) (HMR_0630No2)
   1.3275e-08 prot_P47712 [extracellular] + pmet_HMR_0630 [cytosol] => 2-lysolecithin pool [cytosol] + fatty acid-LD-PC pool [cytosol]
   Genes: PLA2G4A

103. (No3) (HMR_0630No3)
   1.3275e-08 prot_Q9BZM1 [extracellular] + pmet_HMR_0630 [cytosol] => 2-lysolecithin pool [cytosol] + fatty acid-LD-PC pool [cytosol]
   Genes: PLA2G12A

104. (No4) (HMR_0630No4)
   0.00025253 prot_P53816 [extracellular] + pmet_HMR_0630 [cytosol] => 2-lysolecithin pool [cytosol] + fatty acid-LD-PC pool [cytosol]
   Genes: PLAAT3

105. (No5) (HMR_0630No5)
   1.3275e-08 prot_O60733 [extracellular] + pmet_HMR_0630 [cytosol] => 2-lysolecithin pool [cytosol] + fatty acid-LD-PC pool [cytosol]
   Genes: PLA2G6

106. (No6) (HMR_0630No6)
   1.3275e-08 prot_P0C869 [extracellular] + pmet_HMR_0630 [cytosol] => 2-lysolecithin pool [cytosol] + fatty acid-LD-PC pool [cytosol]
   Genes: PLA2G4B

107. (No2) (HMR_0644No2)
   0.00038389 prot_Q6P1A2 [extracellular] + pmet_HMR_0644 [cytosol] => CoA [cytosol] + PE-LD pool [cytosol]
   Genes: LPCAT3

108. (No3) (HMR_0644No3)
   0.00038389 prot_Q8NF37 [extracellular] + pmet_HMR_0644 [cytosol] => CoA [cytosol] + PE-LD pool [cytosol]
   Genes: LPCAT1

109. (No4) (HMR_0644No4)
   0.00038389 prot_Q643R3 [extracellular] + pmet_HMR_0644 [cytosol] => CoA [cytosol] + PE-LD pool [cytosol]
   Genes: LPCAT4

110. (arm) (arm_HMR_0645)
   1-acyl-PE pool + H+ + H2O => pmet_HMR_0645  (cytosol)
   Genes: LYPLA2 or PNPLA6 or PLA2G15 or PLA2G4A or LYPLA1 or PNPLA8 or CLCF1

111. (No1) (HMR_0645No1)
   1.5964e-07 prot_O95372 [extracellular] + pmet_HMR_0645 [cytosol] => fatty acid-LD-PE pool [cytosol] + sn-glycerol-3-PE [cytosol]
   Genes: LYPLA2

112. (No1) (HMR_0646No1)
   H2O [cytosol] + sn-glycerol-3-PE [cytosol] + 1.2626e-06 prot_Q9NPB8 [extracellular] => ethanolamine [cytosol] + H+ [cytosol] + sn-glycerol-3-phosphate [cytosol]
   Genes: GPCPD1

113. (No2) (HMR_0645No2)
   4.6962e-06 prot_Q8IY17 [extracellular] + pmet_HMR_0645 [cytosol] => fatty acid-LD-PE pool [cytosol] + sn-glycerol-3-PE [cytosol]
   Genes: PNPLA6

114. (No3) (HMR_0645No3)
   1.4172e-07 prot_Q8NCC3 [extracellular] + pmet_HMR_0645 [cytosol] => fatty acid-LD-PE pool [cytosol] + sn-glycerol-3-PE [cytosol]
   Genes: PLA2G15

115. (No4) (HMR_0645No4)
   1.3275e-08 prot_P47712 [extracellular] + pmet_HMR_0645 [cytosol] => fatty acid-LD-PE pool [cytosol] + sn-glycerol-3-PE [cytosol]
   Genes: PLA2G4A

116. (No5) (HMR_0645No5)
   1.5964e-07 prot_O75608 [extracellular] + pmet_HMR_0645 [cytosol] => fatty acid-LD-PE pool [cytosol] + sn-glycerol-3-PE [cytosol]
   Genes: LYPLA1

117. (No6) (HMR_0645No6)
   4.6962e-06 prot_Q9NP80 [extracellular] + pmet_HMR_0645 [cytosol] => fatty acid-LD-PE pool [cytosol] + sn-glycerol-3-PE [cytosol]
   Genes: PNPLA8

118. (No7) (HMR_0645No7)
   1.3275e-08 prot_Q9UBD9 [extracellular] + pmet_HMR_0645 [cytosol] => fatty acid-LD-PE pool [cytosol] + sn-glycerol-3-PE [cytosol]
   Genes: CLCF1

119. (No2) (HMR_0643No2)
   1.3275e-08 prot_P47712 [extracellular] + pmet_HMR_0643 [cytosol] => 1-acyl-PE pool [cytosol] + fatty acid-LD-PE pool [cytosol]
   Genes: PLA2G4A

120. (No3) (HMR_0643No3)
   1.3275e-08 prot_Q9BZM1 [extracellular] + pmet_HMR_0643 [cytosol] => 1-acyl-PE pool [cytosol] + fatty acid-LD-PE pool [cytosol]
   Genes: PLA2G12A

121. (No4) (HMR_0643No4)
   0.00025253 prot_P53816 [extracellular] + pmet_HMR_0643 [cytosol] => 1-acyl-PE pool [cytosol] + fatty acid-LD-PE pool [cytosol]
   Genes: PLAAT3

122. (No5) (HMR_0643No5)
   1.3275e-08 prot_O60733 [extracellular] + pmet_HMR_0643 [cytosol] => 1-acyl-PE pool [cytosol] + fatty acid-LD-PE pool [cytosol]
   Genes: PLA2G6

123. (No6) (HMR_0643No6)
   1.3275e-08 prot_P0C869 [extracellular] + pmet_HMR_0643 [cytosol] => 1-acyl-PE pool [cytosol] + fatty acid-LD-PE pool [cytosol]
   Genes: PLA2G4B

124. (No2) (HMR_0614No2)
   0.0046975 prot_Q9C0D9 [extracellular] + pmet_HMR_0614 [cytosol] => CMP [cytosol] + PE-LD pool [cytosol]
   Genes: SELENOI

125. (arm) (arm_HMR_0615)
   1,2-diacylglycerol-LD-PS pool + CDP-ethanolamine => pmet_HMR_0615  (cytosol)
   Genes: CEPT1 or SELENOI

126. (No1) (HMR_0615No1)
   0.0046975 prot_Q9Y6K0 [extracellular] + pmet_HMR_0615 [cytosol] => CMP [cytosol] + H+ [cytosol] + PE-PS-LD pool [cytosol]
   Genes: CEPT1

127. (No1) (HMR_0616No1)
   CO2 [cytosol] + PE-PS-LD pool [cytosol] + 0.0052083 prot_Q9UG56 [extracellular] => PS-LD pool [cytosol]
   Genes: PISD

128. (arm) (arm_HMR_0660)
   H2O + PS-LD pool => pmet_HMR_0660  (cytosol)
   Genes: PLD1 or PLD3 or PLD2

129. (No1) (HMR_0660No1)
   0.00029869 prot_Q13393 [extracellular] + pmet_HMR_0660 [cytosol] => phosphatidate-LD-PS pool [cytosol] + serine [cytosol]
   Genes: PLD1

130. (arm) (arm_HMR_0599)
   H2O + phosphatidate-LD-PS pool => pmet_HMR_0599  (cytosol)
   Genes: PLPP1 or LPIN2 or PLPPR2 or PLPPR3 or LPIN3 or LPIN1 or PLPP2 or PLPP5 or PLPP3 or PLPP4

131. (No1) (HMR_0599No1)
   7.8468e-07 prot_O14494 [extracellular] + pmet_HMR_0599 [cytosol] => 1,2-diacylglycerol-LD-PS pool [cytosol] + Pi [cytosol]
   Genes: PLPP1

132. (No2) (HMR_0599No2)
   7.8468e-07 prot_Q92539 [extracellular] + pmet_HMR_0599 [cytosol] => 1,2-diacylglycerol-LD-PS pool [cytosol] + Pi [cytosol]
   Genes: LPIN2

133. (No3) (HMR_0599No3)
   7.8468e-07 prot_Q96GM1 [extracellular] + pmet_HMR_0599 [cytosol] => 1,2-diacylglycerol-LD-PS pool [cytosol] + Pi [cytosol]
   Genes: PLPPR2

134. (No4) (HMR_0599No4)
   7.8468e-07 prot_Q6T4P5 [extracellular] + pmet_HMR_0599 [cytosol] => 1,2-diacylglycerol-LD-PS pool [cytosol] + Pi [cytosol]
   Genes: PLPPR3

135. (No5) (HMR_0599No5)
   7.8468e-07 prot_Q9BQK8 [extracellular] + pmet_HMR_0599 [cytosol] => 1,2-diacylglycerol-LD-PS pool [cytosol] + Pi [cytosol]
   Genes: LPIN3

136. (No6) (HMR_0599No6)
   7.8468e-07 prot_Q14693 [extracellular] + pmet_HMR_0599 [cytosol] => 1,2-diacylglycerol-LD-PS pool [cytosol] + Pi [cytosol]
   Genes: LPIN1

137. (No7) (HMR_0599No7)
   7.8468e-07 prot_O43688 [extracellular] + pmet_HMR_0599 [cytosol] => 1,2-diacylglycerol-LD-PS pool [cytosol] + Pi [cytosol]
   Genes: PLPP2

138. (No8) (HMR_0599No8)
   7.8468e-07 prot_Q8NEB5 [extracellular] + pmet_HMR_0599 [cytosol] => 1,2-diacylglycerol-LD-PS pool [cytosol] + Pi [cytosol]
   Genes: PLPP5

139. (No9) (HMR_0599No9)
   7.8468e-07 prot_O14495 [extracellular] + pmet_HMR_0599 [cytosol] => 1,2-diacylglycerol-LD-PS pool [cytosol] + Pi [cytosol]
   Genes: PLPP3

140. (No10) (HMR_0599No10)
   7.8468e-07 prot_Q5VZY2 [extracellular] + pmet_HMR_0599 [cytosol] => 1,2-diacylglycerol-LD-PS pool [cytosol] + Pi [cytosol]
   Genes: PLPP4

141. (No2) (HMR_0660No2)
   0.00029869 prot_Q8IV08 [extracellular] + pmet_HMR_0660 [cytosol] => phosphatidate-LD-PS pool [cytosol] + serine [cytosol]
   Genes: PLD3

142. (No3) (HMR_0660No3)
   0.00029869 prot_O14939 [extracellular] + pmet_HMR_0660 [cytosol] => phosphatidate-LD-PS pool [cytosol] + serine [cytosol]
   Genes: PLD2

143. (No2) (HMR_0615No2)
   0.0046975 prot_Q9C0D9 [extracellular] + pmet_HMR_0615 [cytosol] => CMP [cytosol] + H+ [cytosol] + PE-PS-LD pool [cytosol]
   Genes: SELENOI

144. (No1) (HMR_4627No1)
   ethanolamine-phosphate [cytosol] + SAM [cytosol] + 0.0038052 prot_Q02318 [extracellular] => H+ [cytosol] + N-methylethanolamine-phosphate [cytosol] + SAH [cytosol]
   Genes: CYP27A1

145. (No1) (HMR_4838No1)
   N-methylethanolamine-phosphate [cytosol] + SAM [cytosol] + 0.0038052 prot_Q02318 [extracellular] => 2 H+ [cytosol] + phosphodimethylethanolamine [cytosol] + SAH [cytosol]
   Genes: CYP27A1

146. (No1) (HMR_4839No1)
   phosphodimethylethanolamine [cytosol] + SAM [cytosol] + 0.0038052 prot_Q02318 [extracellular] => phosphocholine [cytosol] + SAH [cytosol]
   Genes: CYP27A1

147. (No2) (HMR_0648No2)
   5.1071e-06 prot_P35790 [extracellular] + pmet_HMR_0648 [cytosol] => ADP [cytosol] + ethanolamine-phosphate [cytosol] + H+ [cytosol]
   Genes: CHKA

148. (No3) (HMR_0648No3)
   pmet_HMR_0648 [cytosol] + 1.7361 prot_Q9HBU6 [extracellular] => ADP [cytosol] + ethanolamine-phosphate [cytosol] + H+ [cytosol]
   Genes: ETNK1

149. (No4) (HMR_0648No4)
   pmet_HMR_0648 [cytosol] + 1.7361 prot_Q9NVF9 [extracellular] => ADP [cytosol] + ethanolamine-phosphate [cytosol] + H+ [cytosol]
   Genes: ETNK2

150. (No2) (HMR_0625No2)
   0.0046975 prot_Q9Y6K0 [extracellular] + pmet_HMR_0625 [cytosol] => CMP [cytosol] + PC-LD pool [cytosol]
   Genes: CEPT1

151. (No2) (HMR_0597No2)
   7.8468e-07 prot_Q92539 [extracellular] + pmet_HMR_0597 [cytosol] => 1,2-diacylglycerol-LD-PC pool [cytosol] + Pi [cytosol]
   Genes: LPIN2

152. (No3) (HMR_0597No3)
   7.8468e-07 prot_Q96GM1 [extracellular] + pmet_HMR_0597 [cytosol] => 1,2-diacylglycerol-LD-PC pool [cytosol] + Pi [cytosol]
   Genes: PLPPR2

153. (No4) (HMR_0597No4)
   7.8468e-07 prot_Q6T4P5 [extracellular] + pmet_HMR_0597 [cytosol] => 1,2-diacylglycerol-LD-PC pool [cytosol] + Pi [cytosol]
   Genes: PLPPR3

154. (No5) (HMR_0597No5)
   7.8468e-07 prot_Q9BQK8 [extracellular] + pmet_HMR_0597 [cytosol] => 1,2-diacylglycerol-LD-PC pool [cytosol] + Pi [cytosol]
   Genes: LPIN3

155. (No6) (HMR_0597No6)
   7.8468e-07 prot_Q14693 [extracellular] + pmet_HMR_0597 [cytosol] => 1,2-diacylglycerol-LD-PC pool [cytosol] + Pi [cytosol]
   Genes: LPIN1

156. (No7) (HMR_0597No7)
   7.8468e-07 prot_O43688 [extracellular] + pmet_HMR_0597 [cytosol] => 1,2-diacylglycerol-LD-PC pool [cytosol] + Pi [cytosol]
   Genes: PLPP2

157. (No8) (HMR_0597No8)
   7.8468e-07 prot_Q8NEB5 [extracellular] + pmet_HMR_0597 [cytosol] => 1,2-diacylglycerol-LD-PC pool [cytosol] + Pi [cytosol]
   Genes: PLPP5

158. (No9) (HMR_0597No9)
   7.8468e-07 prot_O14495 [extracellular] + pmet_HMR_0597 [cytosol] => 1,2-diacylglycerol-LD-PC pool [cytosol] + Pi [cytosol]
   Genes: PLPP3

159. (No10) (HMR_0597No10)
   7.8468e-07 prot_Q5VZY2 [extracellular] + pmet_HMR_0597 [cytosol] => 1,2-diacylglycerol-LD-PC pool [cytosol] + Pi [cytosol]
   Genes: PLPP4

160. (No2) (HMR_0589No2)
   1.4172e-07 prot_Q9NRZ5 [extracellular] + pmet_HMR_0589 [cytosol] => CoA [cytosol] + phosphatidate-LD-PC pool [cytosol]
   Genes: AGPAT4

161. (No3) (HMR_0589No3)
   1.4172e-07 prot_Q6ZWT7 [extracellular] + pmet_HMR_0589 [cytosol] => CoA [cytosol] + phosphatidate-LD-PC pool [cytosol]
   Genes: MBOAT2

162. (No4) (HMR_0589No4)
   1.4172e-07 prot_Q9NUQ2 [extracellular] + pmet_HMR_0589 [cytosol] => CoA [cytosol] + phosphatidate-LD-PC pool [cytosol]
   Genes: AGPAT5

163. (No5) (HMR_0589No5)
   1.4172e-07 prot_Q9NRZ7 [extracellular] + pmet_HMR_0589 [cytosol] => CoA [cytosol] + phosphatidate-LD-PC pool [cytosol]
   Genes: AGPAT3

164. (No6) (HMR_0589No6)
   1.4172e-07 prot_O15120 [extracellular] + pmet_HMR_0589 [cytosol] => CoA [cytosol] + phosphatidate-LD-PC pool [cytosol]
   Genes: AGPAT2

165. (No7) (HMR_0589No7)
   1.4172e-07 prot_Q6ZNC8 [extracellular] + pmet_HMR_0589 [cytosol] => CoA [cytosol] + phosphatidate-LD-PC pool [cytosol]
   Genes: MBOAT1

166. (No8) (HMR_0589No8)
   1.4172e-07 prot_Q6UWP7 [extracellular] + pmet_HMR_0589 [cytosol] => CoA [cytosol] + phosphatidate-LD-PC pool [cytosol]
   Genes: LCLAT1

167. (No9) (HMR_0589No9)
   1.4172e-07 prot_Q99943 [extracellular] + pmet_HMR_0589 [cytosol] => CoA [cytosol] + phosphatidate-LD-PC pool [cytosol]
   Genes: AGPAT1

168. (arm) (arm_HMR_0590)
   1-acylglycerol-3P-LD-PE pool + acyl-CoA-LD-PE pool => pmet_HMR_0590  (cytosol)
   Genes: ABHD5 or AGPAT4 or MBOAT2 or AGPAT5 or AGPAT3 or AGPAT2 or MBOAT1 or LCLAT1 or AGPAT1

169. (No1) (HMR_0590No1)
   1.4172e-07 prot_Q8WTS1 [extracellular] + pmet_HMR_0590 [cytosol] => CoA [cytosol] + phosphatidate-LD-PE pool [cytosol]
   Genes: ABHD5

170. (No2) (HMR_0590No2)
   1.4172e-07 prot_Q9NRZ5 [extracellular] + pmet_HMR_0590 [cytosol] => CoA [cytosol] + phosphatidate-LD-PE pool [cytosol]
   Genes: AGPAT4

171. (No3) (HMR_0590No3)
   1.4172e-07 prot_Q6ZWT7 [extracellular] + pmet_HMR_0590 [cytosol] => CoA [cytosol] + phosphatidate-LD-PE pool [cytosol]
   Genes: MBOAT2

172. (No4) (HMR_0590No4)
   1.4172e-07 prot_Q9NUQ2 [extracellular] + pmet_HMR_0590 [cytosol] => CoA [cytosol] + phosphatidate-LD-PE pool [cytosol]
   Genes: AGPAT5

173. (No5) (HMR_0590No5)
   1.4172e-07 prot_Q9NRZ7 [extracellular] + pmet_HMR_0590 [cytosol] => CoA [cytosol] + phosphatidate-LD-PE pool [cytosol]
   Genes: AGPAT3

174. (No6) (HMR_0590No6)
   1.4172e-07 prot_O15120 [extracellular] + pmet_HMR_0590 [cytosol] => CoA [cytosol] + phosphatidate-LD-PE pool [cytosol]
   Genes: AGPAT2

175. (No7) (HMR_0590No7)
   1.4172e-07 prot_Q6ZNC8 [extracellular] + pmet_HMR_0590 [cytosol] => CoA [cytosol] + phosphatidate-LD-PE pool [cytosol]
   Genes: MBOAT1

176. (No8) (HMR_0590No8)
   1.4172e-07 prot_Q6UWP7 [extracellular] + pmet_HMR_0590 [cytosol] => CoA [cytosol] + phosphatidate-LD-PE pool [cytosol]
   Genes: LCLAT1

177. (No9) (HMR_0590No9)
   1.4172e-07 prot_Q99943 [extracellular] + pmet_HMR_0590 [cytosol] => CoA [cytosol] + phosphatidate-LD-PE pool [cytosol]
   Genes: AGPAT1

178. (arm) (arm_HMR_0591)
   1-acylglycerol-3P-LD-PS pool + acyl-CoA-LD-PS pool => pmet_HMR_0591  (cytosol)
   Genes: ABHD5 or AGPAT4 or MBOAT2 or AGPAT5 or AGPAT3 or AGPAT2 or MBOAT1 or LCLAT1 or AGPAT1

179. (No1) (HMR_0591No1)
   1.4172e-07 prot_Q8WTS1 [extracellular] + pmet_HMR_0591 [cytosol] => CoA [cytosol] + phosphatidate-LD-PS pool [cytosol]
   Genes: ABHD5

180. (No2) (HMR_0591No2)
   1.4172e-07 prot_Q9NRZ5 [extracellular] + pmet_HMR_0591 [cytosol] => CoA [cytosol] + phosphatidate-LD-PS pool [cytosol]
   Genes: AGPAT4

181. (No3) (HMR_0591No3)
   1.4172e-07 prot_Q6ZWT7 [extracellular] + pmet_HMR_0591 [cytosol] => CoA [cytosol] + phosphatidate-LD-PS pool [cytosol]
   Genes: MBOAT2

182. (No4) (HMR_0591No4)
   1.4172e-07 prot_Q9NUQ2 [extracellular] + pmet_HMR_0591 [cytosol] => CoA [cytosol] + phosphatidate-LD-PS pool [cytosol]
   Genes: AGPAT5

183. (No5) (HMR_0591No5)
   1.4172e-07 prot_Q9NRZ7 [extracellular] + pmet_HMR_0591 [cytosol] => CoA [cytosol] + phosphatidate-LD-PS pool [cytosol]
   Genes: AGPAT3

184. (No6) (HMR_0591No6)
   1.4172e-07 prot_O15120 [extracellular] + pmet_HMR_0591 [cytosol] => CoA [cytosol] + phosphatidate-LD-PS pool [cytosol]
   Genes: AGPAT2